One subsystem of GCF_001422865 (apachecolab/GEM-Generation-Pipeline), a genome-scale metabolic model of an organism or community that the file does not name: 10 reactions and 8 genes.
The model file names no subsystems; reactions are grouped by the subsystem or pathway that their identifiers have in BiGG, VMH, KEGG or MetaCyc, so a group may be only a fragment of its pathway.

- L-Arginine [extracellular space] + ATP [cytosol] + H2O [cytosol] => ADP [cytosol] + L-Arginine [cytosol] + H+ [cytosol] + Phosphate [cytosol]. L-arginine transport via ABC system (EC 3.6.3.21), encoded by WP_056575286.1 or WP_156366949.1 or (WP_056575286.1 and WP_056576978.1). Rhea 29879, 29880; MetaNetX MNXR95952.
- L-Asparagine [extracellular space] + ATP [cytosol] + H2O [cytosol] => ADP [cytosol] + L-Asparagine [cytosol] + H+ [cytosol] + Phosphate [cytosol]. L-asparagine transport via ABC system, encoded by WP_156366949.1. MetaNetX MNXR96065.
- ATP [cytosol] + Glycine [extracellular space] + H2O [cytosol] => ADP [cytosol] + Glycine [cytosol] + H+ [cytosol] + Phosphate [cytosol]. Glycine transport via ABC system, encoded by WP_156366949.1. MetaNetX MNXR100367.
- ATP [cytosol] + H2O [cytosol] + L-Lysine [extracellular space] => ADP [cytosol] + H+ [cytosol] + L-Lysine [cytosol] + Phosphate [cytosol]. L-lysine transport via ABC system (EC 3.6.3.21), encoded by WP_156366949.1. Rhea 29887, 29888; MetaNetX MNXR101265.
- ATP [cytosol] + H2O [cytosol] + Sodium [extracellular space] => ADP [cytosol] + H+ [cytosol] + Sodium [cytosol] + Phosphate [cytosol]. NAabc, encoded by WP_055965646.1.
- ATP [cytosol] + H2O [cytosol] + L-Phenylalanine [extracellular space] => ADP [cytosol] + H+ [cytosol] + L-Phenylalanine [cytosol] + Phosphate [cytosol]. PHEabc, encoded by WP_156366949.1.
- ATP [cytosol] + H2O [cytosol] + L-Serine [extracellular space] => ADP [cytosol] + H+ [cytosol] + Phosphate [cytosol] + L-Serine [cytosol]. L-serine transport via ABC system, encoded by WP_156366949.1. MetaNetX MNXR104351.
- ATP [cytosol] + H2O [cytosol] + L-Threonine [extracellular space] => ADP [cytosol] + H+ [cytosol] + Phosphate [cytosol] + L-Threonine [cytosol]. L-threonine transport via ABC system, encoded by WP_156366949.1 or (WP_055961381.1 and WP_056553613.1 and WP_056574969.1 and WP_056574971.1). MetaNetX MNXR104849.
- ATP [cytosol] + H2O [cytosol] + L-Tryptophan [extracellular space] => ADP [cytosol] + H+ [cytosol] + Phosphate [cytosol] + L-Tryptophan [cytosol]. TRPabc, encoded by WP_156366949.1.
- ATP [cytosol] + H2O [cytosol] + L-Tyrosine [extracellular space] => ADP [cytosol] + H+ [cytosol] + Phosphate [cytosol] + L-Tyrosine [cytosol]. TYRabc, encoded by WP_156366949.1.

Subsystem: ATP-driven transport